Peptidoglycan biosynthesis in Anabaena sp. 90
Subsystem of Path2Models BMID000000142207, a genome-scale metabolic model of Anabaena sp. 90. It holds 14 reactions and 11 genes.
The model assigns no subsystems; reactions are grouped by the KEGG pathway of their KEGG reaction, so a group may be only a fragment of its pathway. Arrows are two-way because the pipeline did not curate directions.

- H(+) + UDP-N-acetylmuramoyl-L-alanyl-D-glutamyl-6-carboxy-L-lysyl-D-alanyl-D-alanine + ADP + phosphate <=> UDP-N-acetylmuramoyl-L-alanyl-D-gamma-glutamyl-meso-2,6-diaminoheptanedioate(4-) + ATP + D-alanyl-D-alanine in the intracellular. UDP-N-acetylmuramoyl-L-alanyl-D-glutamyl-meso-2,6-diaminoheptanedioate:D-alanyl-D-alanine ligase(ADP-forming) (EC 6.3.2.10, 6.3.2.15), encoded by ANA_C11494. KEGG R04617.
- H(+) + D-alanyl-D-alanine + ADP + phosphate <=> 2 D-alanine zwitterion + ATP in the intracellular. D-alanine:D-alanine ligase (ADP-forming) (EC 6.3.2.4), encoded by ANA_C13194 or ANA_C20038. KEGG R01150.
- H(+) + ADP + UDP-N-acetyl-alpha-D-muramoyl-L-alanyl-gamma-D-glutamyl-L-lysyl-D-alanyl-D-alanine + phosphate <=> ATP + D-alanyl-D-alanine + UDP-N-acetylmuramoyl-L-alanyl-D-gamma-glutamyl-L-lysine(3-) in the intracellular. UDP-N-acetylmuramoyl-L-alanyl-D-glutamyl-L-lysine:alanyl-D-alanine ligase (ADP-forming) (EC 6.3.2.10), encoded by ANA_C11494. KEGG R04573.
- H(+) + UDP-N-acetylmuramoyl-L-alanyl-D-gamma-glutamyl-meso-2,6-diaminoheptanedioate(4-) + ADP + phosphate <=> ATP + meso-2,6-diaminopimelic acid dizwitterion + UDP-N-acetylmuramoyl-L-alanyl-D-glutamate(4-) in the intracellular. UDP-N-acetylmuramoyl-L-alanyl-D-glutamate:(L)-meso-2,6-diaminoheptanedioate gamma-ligase (ADP-forming) (EC 6.3.2.13), encoded by ANA_C20574. KEGG R02788.
- H(+) + ADP + phosphate + UDP-N-acetylmuramoyl-L-alanyl-D-glutamate(4-) <=> UDP-N-acetylmuramoyl-L-alaninate(3-) + ATP + D-glutamate in the intracellular. UDP-N-acetylmuramoyl-L-alanine:D-glutamate ligase(ADP-forming) (EC 6.3.2.9), encoded by ANA_C12509. KEGG R02783.
- H(+) + UDP-N-acetylmuramoyl-L-alaninate(3-) + ADP + phosphate <=> ATP + L-alanine zwitterion + UDP-N-acetyl-alpha-D-muramate in the intracellular. UDP-N-acetylmuramate:L-alanine ligase (ADP-forming) (EC 6.3.2.8), encoded by ANA_C12498. KEGG R03193.
- H(+) + NADH(2-) + UDP-N-acetyl-3-O-(1-carboxylatovinyl)-alpha-D-glucosamine <=> UDP-N-acetyl-alpha-D-muramate + NAD(+) in the intracellular. UDP-N-acetylmuramate:NADP+ oxidoreductase (EC 1.1.1.158), encoded by ANA_C12499. KEGG R03191.
- H(+) + UDP-N-acetyl-3-O-(1-carboxylatovinyl)-alpha-D-glucosamine + NADPH <=> NADP(+) + UDP-N-acetyl-alpha-D-muramate in the intracellular. UDP-N-acetylmuramate:NADP+ oxidoreductase (EC 1.1.1.158), encoded by ANA_C12499. KEGG R03192.
- H2O + Undecaprenyl diphosphate <=> H(+) + ditrans,octacis-undecaprenyl phosphate + phosphate in the intracellular. undecaprenyl-diphosphate phosphohydrolase (EC 3.6.1.27), encoded by ANA_C11995. KEGG R05627.
- undecaprenyldiphosphonato-N-acetylmuramoyl-L-alanyl-D-gamma-glutamyl-L-lysyl-D-alanyl-D-alanine + UMP(2-) <=> UDP-N-acetyl-alpha-D-muramoyl-L-alanyl-gamma-D-glutamyl-L-lysyl-D-alanyl-D-alanine + ditrans,octacis-undecaprenyl phosphate in the intracellular. UDPMurAc(oyl-L-Ala-D-gamma-Glu-L-Lys-D-Ala-D-Ala):undecaprenyl-phosphate phospho-N-acetylmuramoyl-pentapeptide-transferase (EC 2.7.8.13), encoded by ANA_C13289. KEGG R05629.
- UDP-N-acetylmuramoyl-L-alanyl-D-glutamyl-6-carboxy-L-lysyl-D-alanyl-D-alanine + ditrans,octacis-undecaprenyl phosphate <=> N-acetylmuramoyl-L-alanyl-D-glutamyl-meso-2,6-diaminopimelyl-D-alanyl-D-alanine-diphosphoundecaprenol + UMP(2-) in the intracellular. UDP-N-acetylmuramoyl-L-alanyl-gamma-D-glutamyl-meso-2,6-diaminopimeloyl-D-alanyl-D-alanine:undecaprenyl-phosphate phospho-N-acetylmuramoyl-pentapeptide-transferase (EC 2.7.8.13), encoded by ANA_C13289. KEGG R05630.
- H(+) + N-acetylmuramoyl-L-alanyl-D-glutamyl-meso-2,6-diaminopimelyl-D-alanyl-D-alanine-diphosphoundecaprenyl-N-acetylglucosamine + UDP <=> N-acetylmuramoyl-L-alanyl-D-glutamyl-meso-2,6-diaminopimelyl-D-alanyl-D-alanine-diphosphoundecaprenol + UDP-N-acetyl-alpha-D-glucosamine(2-) in the intracellular. UDP-N-acetyl-D-glucosamine:undecaprenyl-diphospho-N-acetylmuramoyl-L-alanyl-gamma-D-glutamyl-meso-2,6-diaminopimeloyl-D-alanyl-D-alanine 4-beta-N-acetylglucosaminlytransferase (EC 2.4.1.227), encoded by ANA_C12845. KEGG R05032, R06174.
- UDP-N-acetyl-alpha-D-glucosamine(2-) + phosphoenolpyruvate <=> UDP-N-acetyl-3-O-(1-carboxylatovinyl)-alpha-D-glucosamine + phosphate in the intracellular. Phosphoenolpyruvate:UDP-N-acetyl-D-glucosamine 1-carboxyvinyl-transferase (EC 2.5.1.7), encoded by ANA_C10661. KEGG R00660.
- H(+) + undecaprenyldiphosphonato-N-acetyl-(N-acetylglucosaminyl)muramoyl-L-alanyl-gamma-D-glutamyl-L-lysyl-D-alanyl-D-alanine + UDP <=> undecaprenyldiphosphonato-N-acetylmuramoyl-L-alanyl-D-gamma-glutamyl-L-lysyl-D-alanyl-D-alanine + UDP-N-acetyl-alpha-D-glucosamine(2-) in the intracellular. UDP-N-acetyl-D-glucosamine:N-acetyl-alpha-D-muramyl(oyl-L-Ala-gamma-D-Glu-L-Lys-D-Ala-D-Ala)-diphosphoundecaprenol 4-beta-N-acetylglucosaminlytransferase (EC 2.4.1.227), encoded by ANA_C12845. KEGG R05662, R06173.

Genes: ANA_C11494, ANA_C20574, ANA_C12498, ANA_C12509, ANA_C13194, ANA_C20038, ANA_C10661, ANA_C12499, ANA_C11995, ANA_C12845, ANA_C13289